Klebsiella pneumoniae subsp. pneumoniae MGH 78578 (cnapy-org/metabolic-pathway-maps): Glutamate Metabolism
Organism: Klebsiella pneumoniae subsp. pneumoniae MGH 78578
5 reactions and 7 genes.

- L-Glutamine + H2O → L-Glutamate + Ammonium in the cytosol. Glutaminase (EC 1.4.1.13, 1.4.7.1, 3.5.1.2), encoded by pabB or yneH.
- L-Glutamate + H2O + NAD+ ⇌ 2-Oxoglutarate + H+ + NADH + Ammonium in the cytosol. Glutamate dehydrogenase  NAD (EC 1.4.1.2, 1.4.1.3, 1.4.1.4), encoded by gdhA or KPN_01492.
- L-Glutamate + H2O + NADP+ ⇌ 2-Oxoglutarate + H+ + NADPH + Ammonium in the cytosol. Glutamate dehydrogenase (NADP) (EC 1.4.1.13, 1.4.1.3, 1.4.1.4), encoded by gdhA or KPN_01492.
- 2-Oxoglutarate + L-Glutamine + H+ + NADPH → 2 L-Glutamate + NADP+ in the cytosol. Glutamate synthase (NADPH) (EC 1.4.1.13), encoded by gltB and gltD.
- L-Glutamine + H2O → L-Glutamate + Ammonium in the periplasm. Glutaminase (EC 1.4.1.13, 1.4.7.1, 3.5.1.2), encoded by KPN_01165.

Genes: gdhA, KPN_01492, pabB, yneH, KPN_01165, gltB, gltD